Ether lipid metabolism - Streptomyces sp. CA-256286
KEGG pathway stcz00565
Organism: Streptomyces sp. CA-256286 (Prokaryotes > Bacteria > Actinomycetota > Streptomyces)
Genes are placed on KEGG's reference pathway by orthology. The organism may not use every step.
Only part of this genome's gene assignments is listed here.
Class: Metabolism > Lipid metabolism

Reactions:
* O-1-Alk-1-enyl-2-acyl-sn-glycero-3-phosphoethanolamine => 1-Alkenyl-2-acylglycerol. O-1-Alk-1-enyl-2-acyl-sn-glycero-3-phosphoethanolamine + H2O <=> 1-Alkenyl-2-acylglycerol + Ethanolamine phosphate (R07381, EC 3.1.4.3). Catalysed by phospholipase C: JHY03_51560.
* Acylglycerone phosphate => O-Alkylglycerone phosphate. Acylglycerone phosphate + Long-chain alcohol <=> O-Alkylglycerone phosphate + Long-chain acid anion (R04311, EC 2.5.1.26). Catalysed by alkyldihydroxyacetonephosphate synthase: JHY03_01180.
